A KEGG organism pathway
Organism: Porphyrobacter sp. YT40 (Prokaryotes > Bacteria > Alphaproteobacteria > Porphyrobacter)
Derived from the reference map by orthology, which does not show that the pathway is active here.

Reaction sequence 1:
1. D-Glucose 1-phosphate => UDP-glucose. UTP + D-Glucose 1-phosphate <=> Diphosphate + UDP-glucose (R00289, EC 2.7.7.9). Catalysed by UTP--glucose-1-phosphate uridylyltransferase: E2E27_02995.
2. UDP-glucose => Amylose. UDP-glucose + Amylose <=> UDP + Amylose (R00292, EC 2.4.1.11). Catalysed by glycogen synthase: E2E27_10310.
3. From the substrate of step 1: D-Glucose 1-phosphate => ADP-glucose. ATP + D-Glucose 1-phosphate <=> Diphosphate + ADP-glucose (R00948, EC 2.7.7.27). Catalysed by glucose-1-phosphate adenylyltransferase: glgC (E2E27_04455).
4. ADP-glucose => Amylose. ADP-glucose + Amylose <=> ADP + Amylose (R02421, EC 2.4.1.21). Catalysed by starch synthase: glgA (E2E27_04450).
5. Amylose <=> Starch (R02110, EC 2.4.1.18). Catalysed by 1,4-alpha-glucan branching enzyme: glgB (E2E27_04460).

Reaction sequence 2:
1. Starch => D-Glucose 1-phosphate. Starch + Orthophosphate <=> Amylose + D-Glucose 1-phosphate (R02111, EC 2.4.1.1). Catalysed by glycogen phosphorylase: E2E27_04465; 4-alpha-glucanotransferase: malQ (E2E27_04470); glycogen debranching enzyme: glgX (E2E27_04440).
2. D-Glucose 1-phosphate <=> D-Glucose 6-phosphate (R08639, EC 5.4.2.2). Catalysed by phosphoglucomutase: E2E27_04445.

Further reactions:
  D-Glucose => D-Glucose 6-phosphate. ATP + D-Glucose <=> ADP + D-Glucose 6-phosphate (R00299, EC 2.7.1.2). Catalysed by glucokinase: E2E27_16135.
  D-Glucose 6-phosphate <=> D-Fructose 6-phosphate (R00771, EC 5.3.1.9). Catalysed by glucose-6-phosphate isomerase: E2E27_13250.
  UDP-glucose + D-Glucose 6-phosphate => alpha,alpha'-Trehalose 6-phosphate. UDP-glucose + alpha-D-Glucose 6-phosphate <=> UDP + alpha,alpha'-Trehalose 6-phosphate (R02737, EC 2.4.1.15). Catalysed by trehalose 6-phosphate synthase: E2E27_13440.
  alpha,alpha'-Trehalose 6-phosphate => alpha,alpha-Trehalose. alpha,alpha'-Trehalose 6-phosphate + H2O <=> alpha,alpha-Trehalose + Orthophosphate (R02778, EC 3.1.3.12). Catalysed by trehalose 6-phosphate phosphatase: otsB (E2E27_13450).
  Cellobiose => D-Glucose. Cellobiose + H2O <=> 2 D-Glucose (R00306, EC 3.2.1.21). Catalysed by beta-glucosidase: E2E27_07720, E2E27_07725, E2E27_07790, E2E27_09205, bglX (E2E27_16455).
  Cellulose => Cellodextrin. Cellulose + H2O <=> Cellulose + Cellodextrin (R11307, EC 3.2.1.4). Catalysed by endoglucanase: E2E27_07785.
  Cellodextrin => Cellobiose + D-Glucose. Cellodextrin + (n-2) H2O <=> (n-2) D-Glucose + Cellobiose (R02887, EC 3.2.1.21). Catalysed by beta-glucosidase: E2E27_07720, E2E27_07725, E2E27_07790, E2E27_09205, bglX.
  Cellodextrin <=> Cellobiose (R11308, EC 3.2.1.4). Catalysed by endoglucanase: E2E27_07785.
  Maltose => D-Glucose. Maltose + H2O <=> 2 D-Glucose (R00028, EC 3.2.1.20). Catalysed by alpha-glucosidase: E2E27_07175, E2E27_07195.
  Maltose => D-Glucose + Amylose. Amylose + n D-Glucose <=> n Maltose (R05196, EC 2.4.1.25). Catalysed by 4-alpha-glucanotransferase: malQ.
  Sucrose => D-Glucose + D-Fructose. Sucrose + H2O <=> D-Fructose + D-Glucose (R00801, EC 3.2.1.20). Catalysed by alpha-glucosidase: E2E27_07175, E2E27_07195.
  D-Fructose => D-Fructose 6-phosphate. ATP + D-Fructose <=> ADP + D-Fructose 6-phosphate (R00760, EC 2.7.1.4). Catalysed by fructokinase: E2E27_16175.
  Sucrose => Levan + D-Glucose. D-Glucose + Levan <=> Sucrose + Levan (R05140, EC 2.4.1.10). Catalysed by levansucrase: E2E27_16180.
  beta-D-Glucoside => D-Glucose. beta-D-Glucoside + H2O <=> D-Glucose + ROH (R03527, EC 3.2.1.21). Catalysed by beta-glucosidase: E2E27_07720, E2E27_07725, E2E27_07790, E2E27_09205, bglX.

This pathway is Starch and sucrose metabolism - Porphyrobacter sp. YT40.
KEGG pathway pot00500
Class: Metabolism > Carbohydrate metabolism

Modules complete in this genome:
  Glycogen degradation, glycogen => glucose-6P (M00855)
  Glycogen biosynthesis, glucose-1P => glycogen/starch (M00854)
